Cardiolipin Biosynthesis CL(18:0/18:4(6Z,9Z,12Z,15Z)/16:0/22:5(7Z,10Z,13Z,16Z,19Z)) (SMP0650727)

Organism: Rattus norvegicus
Category: Metabolite Pathway / Metabolic
Propagated by homology from SMP0212

Description
Cardiolipin (CL) is an important component of the inner mitochondrial membrane where it constitutes about 20% of the total lipid composition. It is essential for the optimal function of numerous enzymes that are involved in mitochondrial energy metabolism (Wikipedia). Cardiolipin biosynthesis occurs mainly in the mitochondria, but there also exists an alternative synthesis route for CDP-diacylglycerol that takes place in the endoplasmic reticulum. This second route may supplement this pathway. All membrane-localized enzymes are coloured dark green in the image. First, dihydroxyacetone phosphate (or glycerone phosphate) from glycolysis is used by the cytosolic enzyme glycerol-3-phosphate dehydrogenase [NAD(+)] to synthesize sn-glycerol 3-phosphate. Second, the mitochondrial outer membrane enzyme glycerol-3-phosphate acyltransferase esterifies an acyl-group to the sn-1 position of sn-glycerol 3-phosphate to form 1-acyl-sn-glycerol 3-phosphate (lysophosphatidic acid or LPA). Third, the enzyme 1-acyl-sn-glycerol-3-phosphate acyltransferase converts LPA into phosphatidic acid (PA or 1,2-diacyl-sn-glycerol 3-phosphate) by esterifying an acyl-group to the sn-2 position of the glycerol backbone. PA is then transferred to the inner mitochondrial membrane to continue cardiolipin synthesis. Fourth, magnesium-dependent phosphatidate cytidylyltransferase catalyzes the conversion of PA into CDP-diacylglycerol. Fifth, CDP-diacylglycerol--glycerol-3-phosphate 3-phosphatidyltransferase synthesizes phosphatidylglycerophosphate (PGP). Sixth, phosphatidylglycerophosphatase and protein-tyrosine phosphatase dephosphorylates PGP to form phosphatidylglycerol (PG). Last, cardiolipin synthase catalyzes the synthesis of cardiolipin by transferring a phosphatidyl group from a second CDP-diacylglycerol to PG. It requires a divalent metal cation cofactor.

References
PMID 15057822, PMID 22673903, PMID 15489334, PMID 15632090